# Phenylalanine, tyrosine and tryptophan biosynthesis - Helicobacter pylori Lithuania75
KEGG pathway hph00400
Organism: Helicobacter pylori Lithuania75 (Prokaryotes > Bacteria > Campylobacterota > Helicobacter)
Projected from a reference pathway through KEGG orthologs, so not all of it need apply to this organism.
Class: Metabolism > Amino acid metabolism

Shikimate pathway, phosphoenolpyruvate + erythrose-4P => chorismate (module M00022, complete in this genome):
1) Phosphoenolpyruvate + D-Erythrose 4-phosphate => 2-Dehydro-3-deoxy-D-arabino-heptonate 7-phosphate. Phosphoenolpyruvate + D-Erythrose 4-phosphate + H2O <=> 2-Dehydro-3-deoxy-D-arabino-heptonate 7-phosphate + Orthophosphate (R01826, EC 2.5.1.54). Catalysed by 3-deoxy-7-phosphoheptulonate synthase: HPLT_00705.
2) 2-Dehydro-3-deoxy-D-arabino-heptonate 7-phosphate => 3-Dehydroquinate. 2-Dehydro-3-deoxy-D-arabino-heptonate 7-phosphate <=> 3-Dehydroquinate + Orthophosphate (R03083, EC 4.2.3.4). Catalysed by 3-dehydroquinate synthase: aroB (HPLT_01455).
3) 3-Dehydroquinate <=> 3-Dehydroshikimate. 3-Dehydroquinate <=> 3-Dehydroshikimate + H2O (R03084, EC 4.2.1.10). Catalysed by 3-dehydroquinate dehydratase II: HPLT_02110.
4) 3-Dehydroshikimate <=> Shikimate. Shikimate + NADP+ <=> 3-Dehydroshikimate + NADPH + H+ (R02413, EC 1.1.1.25). Catalysed by shikimate dehydrogenase: aroE (HPLT_06270).
5) Shikimate => Shikimate 3-phosphate. ATP + Shikimate <=> ADP + Shikimate 3-phosphate (R02412, EC 2.7.1.71). Catalysed by shikimate kinase: aroK (HPLT_00825).
6) Shikimate 3-phosphate <=> 5-O-(1-Carboxyvinyl)-3-phosphoshikimate. Phosphoenolpyruvate + Shikimate 3-phosphate <=> Orthophosphate + 5-O-(1-Carboxyvinyl)-3-phosphoshikimate (R03460, EC 2.5.1.19). Catalysed by 3-phosphoshikimate 1-carboxyvinyltransferase: HPLT_05210.
7) 5-O-(1-Carboxyvinyl)-3-phosphoshikimate => Chorismate. 5-O-(1-Carboxyvinyl)-3-phosphoshikimate <=> Chorismate + Orthophosphate (R01714, EC 4.2.3.5). Catalysed by chorismate synthase: HPLT_03315.

Tryptophan biosynthesis, chorismate => tryptophan (module M00023, complete in this genome):
1) Chorismate => Anthranilate. Chorismate + Ammonia <=> Anthranilate + Pyruvate + H2O (R00985, EC 4.1.3.27). Catalysed by anthranilate synthase component I: HPLT_06440; anthranilate synthase component II: HPLT_06435. Alternatively: Chorismate + L-Glutamine <=> Anthranilate + Pyruvate + L-Glutamate (R00986, EC 4.1.3.27). Catalysed by anthranilate synthase component I: HPLT_06440; anthranilate synthase component II: HPLT_06435.
2) Anthranilate <=> N-(5-Phospho-D-ribosyl)anthranilate. N-(5-Phospho-D-ribosyl)anthranilate + Diphosphate <=> Anthranilate + 5-Phospho-alpha-D-ribose 1-diphosphate (R01073, EC 2.4.2.18). Catalysed by anthranilate phosphoribosyltransferase: trpD (HPLT_06430).
3) N-(5-Phospho-D-ribosyl)anthranilate <=> 1-(2-Carboxyphenylamino)-1-deoxy-D-ribulose 5-phosphate (R03509, EC 5.3.1.24). Catalysed by indole-3-glycerol phosphate synthase / phosphoribosylanthranilate isomerase: HPLT_06425.
4) 1-(2-Carboxyphenylamino)-1-deoxy-D-ribulose 5-phosphate <=> Indoleglycerol phosphate. 1-(2-Carboxyphenylamino)-1-deoxy-D-ribulose 5-phosphate <=> Indoleglycerol phosphate + CO2 + H2O (R03508, EC 4.1.1.48). Catalysed by indole-3-glycerol phosphate synthase: HPLT_01420; indole-3-glycerol phosphate synthase / phosphoribosylanthranilate isomerase: HPLT_06425.
5) Indoleglycerol phosphate <=> L-Tryptophan. L-Serine + Indoleglycerol phosphate <=> L-Tryptophan + D-Glyceraldehyde 3-phosphate + H2O (R02722, EC 4.2.1.20). Catalysed by tryptophan synthase alpha chain: trpA (HPLT_06415); tryptophan synthase beta chain: HPLT_06420.

Tyrosine biosynthesis, chorismate => HPP => tyrosine (module M00025, partly present):
1) Chorismate <=> Prephenate (R01715, EC 5.4.99.5). Catalysed by chorismate mutase: HPLT_01495.
2) Prephenate <=> 3-(4-Hydroxyphenyl)pyruvate. Prephenate + NAD+ <=> 3-(4-Hydroxyphenyl)pyruvate + CO2 + NADH + H+ (R01728, EC 1.3.1.12). Catalysed by prephenate dehydrogenase: HPLT_06925.
3) 3-(4-Hydroxyphenyl)pyruvate <=> L-Tyrosine. L-Tyrosine + 2-Oxoglutarate <=> 3-(4-Hydroxyphenyl)pyruvate + L-Glutamate (R00734, EC 2.6.1.1). Catalysed by aspartate aminotransferase: HPLT_03350.

Further reactions:
Phenylpyruvate <=> L-Phenylalanine. L-Phenylalanine + 2-Oxoglutarate <=> Phenylpyruvate + L-Glutamate (R00694, EC 2.6.1.1). Catalysed by aspartate aminotransferase: HPLT_03350.
Indoleglycerol phosphate <=> Indole. Indoleglycerol phosphate <=> Indole + D-Glyceraldehyde 3-phosphate (R02340, EC 4.2.1.20). Catalysed by tryptophan synthase alpha chain: trpA; tryptophan synthase beta chain: HPLT_06420.
Indole => L-Tryptophan. L-Serine + Indole <=> L-Tryptophan + H2O (R00674, EC 4.2.1.20). Catalysed by tryptophan synthase alpha chain: trpA; tryptophan synthase beta chain: HPLT_06420.

Modules complete in this genome:
Shikimate pathway, phosphoenolpyruvate + erythrose-4P => chorismate (M00022)
Tryptophan biosynthesis, chorismate => tryptophan (M00023)
